# Cobalamin transport and metabolism - Aminobacter sp. Y103A
KEGG pathway amis04980
Organism: Aminobacter sp. Y103A (Prokaryotes > Bacteria > Alphaproteobacteria > Aminobacter)
Derived from the reference map by orthology, which does not show that the pathway is active here.
Class: Organismal Systems > Digestive system

Interactions and regulation (reference wiring, genes placed by orthology):
Key: -> activation, -| inhibition, => induced expression, =| repressed expression, --- binding, -+- dissociation, ..> indirect effect, -/- lost interaction, ... state change.
Amn_45950 [MMAB] -> Cob(II)alamin (binding/association)
Cobamide coenzyme -> Amn_54040 [MUT]

Genes:
Amn_45950: cob(I)yrinic acid a,c-diamide adenosyltransferase [K00798; EC 2.5.1.17]
Amn_54040: methylmalonyl-CoA mutase [K01847; EC 5.4.99.2]
Amn_05570: methionine synthase [K00548; EC 2.1.1.13]
Amn_33990: methionine synthase I [K00548; EC 2.1.1.13]
Amn_34210: methyltetrahydrofolate--corrinoid methyltransferase [K00548; EC 2.1.1.13]
